Pantothenate and CoA biosynthesis - Pediococcus pentosaceus SL4
KEGG pathway ppen00770
Organism: Pediococcus pentosaceus SL4 (Prokaryotes > Bacteria > Bacilli > Pediococcus)
Genes are placed on KEGG's reference pathway by orthology. The organism may not use every step.
Class: Metabolism > Metabolism of cofactors and vitamins

[Coenzyme A biosynthesis, pantothenate => CoA (module M00120, complete in this genome)]
1. Pantothenate => D-4'-Phosphopantothenate. ATP + Pantothenate <=> ADP + D-4'-Phosphopantothenate (R03018, EC 2.7.1.33). Catalysed by type I pantothenate kinase: T256_02125.
2. D-4'-Phosphopantothenate => (R)-4'-Phosphopantothenoyl-L-cysteine. CTP + D-4'-Phosphopantothenate + L-Cysteine <=> CMP + Diphosphate + (R)-4'-Phosphopantothenoyl-L-cysteine (R04231, EC 6.3.2.5). Catalysed by phosphopantothenoylcysteine decarboxylase / phosphopantothenate---cysteine ligase: T256_04040.
3. (R)-4'-Phosphopantothenoyl-L-cysteine => Pantetheine 4'-phosphate. (R)-4'-Phosphopantothenoyl-L-cysteine <=> Pantetheine 4'-phosphate + CO2 (R03269, EC 4.1.1.36). Catalysed by phosphopantothenoylcysteine decarboxylase / phosphopantothenate---cysteine ligase: T256_04040.
4. Pantetheine 4'-phosphate <=> Dephospho-CoA. ATP + Pantetheine 4'-phosphate <=> Diphosphate + Dephospho-CoA (R03035, EC 2.7.7.3). Catalysed by pantetheine-phosphate adenylyltransferase: T256_05670.
5. Dephospho-CoA => CoA. ATP + Dephospho-CoA <=> ADP + CoA (R00130, EC 2.7.1.24). Catalysed by dephospho-CoA kinase: T256_03670.

[Further reactions]
- CoA + Apo-[acyl-carrier protein] => Acyl-carrier protein + Adenosine 3',5'-bisphosphate. CoA + Apo-[acyl-carrier protein] <=> Adenosine 3',5'-bisphosphate + Acyl-carrier protein (R01625, EC 2.7.8.7). Catalysed by holo-[acyl-carrier protein] synthase: T256_07700.
- Pyruvate => (S)-2-Acetolactate. (S)-2-Acetolactate + CO2 <=> 2 Pyruvate (R00226, EC 2.2.1.6). Catalysed by acetolactate synthase I/II/III large subunit: T256_02115.
- Pantetheine => Pantetheine 4'-phosphate. ATP + Pantetheine <=> ADP + Pantetheine 4'-phosphate (R02971, EC 2.7.1.33). Catalysed by type I pantothenate kinase: T256_02125.
- N-((R)-Pantothenoyl)-L-cysteine => (R)-4'-Phosphopantothenoyl-L-cysteine. ATP + N-((R)-Pantothenoyl)-L-cysteine <=> ADP + (R)-4'-Phosphopantothenoyl-L-cysteine (R04391, EC 2.7.1.33). Catalysed by type I pantothenate kinase: T256_02125.

[Modules complete in this genome]
- Coenzyme A biosynthesis, pantothenate => CoA (M00120)
